sucrose degradation III (sucrose invertase) in an organism or community that the file does not name
Subsystem of SRR22360822_bin.19 (ParkinsonLab/Chicken_microbiome), a genome-scale metabolic model of an organism or community that the file does not name. It holds 6 reactions and 5 genes.

1. D-glucose-6-phosphate aldose-ketose-isomerase, EC 5.3.1.9
   D-glucose-6-phosphate <=> D-fructose-6-phosphate  (cytosol)
   Genes: k141_60005_17492_16347

2. beta-D-Glucose 6-phosphate ketol-isomerase, EC 5.3.1.9
   beta-D-Glucose 6-phosphate <=> D-fructose-6-phosphate  (cytosol)
   Genes: k141_60005_17492_16347

3. sucrose glucohydrolase, EC 3.2.1.26, 3.2.1.48
   H2O + Sucrose => D-Glucose + D-Fructose  (cytosol)
   Genes: k141_13888_15312_13840 or k141_169642_1079_2467 or k141_2749_2735_1134 or k141_79922_2282_984

4. alpha-D-Glucose 6-phosphate ketol-isomerase, EC 5.3.1.9
   D-glucose-6-phosphate <=> beta-D-Glucose 6-phosphate  (cytosol)
   Genes: k141_60005_17492_16347

5. sucrose alpha-glucohydrolase, EC 3.2.1.26, 3.2.1.48
   H2O + Sucrose => ALPHA-D-GLUCOSE + FRUCTOSE  (cytosol)
   Genes: k141_13888_15312_13840 or k141_169642_1079_2467 or k141_79922_2282_984

6. alpha-D-Glucose 6-phosphate ketol-isomerase, EC 5.3.1.9
   6-O-phosphonato-alpha-D-glucopyranose <=> 6-O-phosphonato-beta-D-fructofuranose  (cytosol)
   Genes: k141_60005_17492_16347

Genes: k141_60005_17492_16347, k141_13888_15312_13840, k141_169642_1079_2467, k141_2749_2735_1134, k141_79922_2282_984